Microbial metabolism in diverse environments - Sulfuriferula plumbiphila (part 2 of 2)
KEGG pathway splb01120
Organism: Sulfuriferula plumbiphila (Prokaryotes > Bacteria > Betaproteobacteria > Sulfuriferula)
Derived from the reference map by orthology, which does not show that the pathway is active here.

## Further reactions
Glycolate <=> Glyoxylate. Glycolate + Oxygen <=> Glyoxylate + Hydrogen peroxide (R00475, EC 1.1.3.15). Catalysed by glycolate dehydrogenase FAD-linked subunit: glcD (SFPGR_32740); glycolate dehydrogenase FAD-binding subunit: glcE (SFPGR_32750); glycolate dehydrogenase iron-sulfur subunit: SFPGR_32760.
Glycolate <=> Glyoxylate. Glycolate + Acceptor <=> Glyoxylate + Reduced acceptor (R00476, EC 1.1.99.14). Catalysed by glycolate dehydrogenase FAD-linked subunit: glcD; glycolate dehydrogenase FAD-binding subunit: glcE; glycolate dehydrogenase iron-sulfur subunit: SFPGR_32760.
Glycolate <=> Glyoxylate. Glycolate + NAD+ <=> Glyoxylate + NADH + H+ (R00717, EC 1.1.1.29). Catalysed by glycerate dehydrogenase: SFPGR_32710.
Pyruvate <=> Phosphoenolpyruvate. ATP + Pyruvate <=> ADP + Phosphoenolpyruvate (R00200, EC 2.7.1.40). Catalysed by pyruvate kinase: pyk (SFPGR_33170).
Pyruvate <=> Acetyl-CoA. Pyruvate + CoA + NAD+ <=> Acetyl-CoA + CO2 + NADH + H+ (R00209, EC 1.2.1.104). Catalysed by pyruvate dehydrogenase E1 component subunit alpha: pdhA (SFPGR_15380); pyruvate dehydrogenase E1 component subunit beta: SFPGR_15370; dihydrolipoyl dehydrogenase: lpdA (SFPGR_02170), SFPGR_15360, SFPGR_16480.
L-Glutamate <=> L-Glutamine. 2 L-Glutamate + NADP+ <=> L-Glutamine + 2-Oxoglutarate + NADPH + H+ (R00114, EC 1.4.1.13). Catalysed by glutamate synthase (NADPH) large chain: gltB; glutamate synthase (NADPH) small chain: gltD.
2-Oxoglutarate <=> Succinyl-CoA. 2-Oxoglutarate + CoA + NAD+ <=> Succinyl-CoA + CO2 + NADH + H+ (R08549, EC 1.2.1.105). Catalysed by 2-oxoglutarate dehydrogenase E1 component: odhA (SFPGR_12180); dihydrolipoyl dehydrogenase: lpdA, SFPGR_15360, SFPGR_16480; 2-oxoglutarate dehydrogenase E2 component (dihydrolipoamide succinyltransferase): sucB (SFPGR_12190).
L-Glutamate <=> L-Glutamyl-tRNA(Glu). tRNA(Glu) + L-Glutamate + ATP <=> L-Glutamyl-tRNA(Glu) + Diphosphate + AMP (R05578, EC 6.1.1.17). Catalysed by glutamyl-tRNA synthetase: gltX (SFPGR_23600).
L-Glutamyl-tRNA(Glu) <=> (S)-4-Amino-5-oxopentanoate. L-Glutamyl-tRNA(Glu) + NADPH + H+ <=> (S)-4-Amino-5-oxopentanoate + tRNA(Glu) + NADP+ (R04109, EC 1.2.1.70). Catalysed by glutamyl-tRNA reductase: hemA (SFPGR_31160).
(S)-4-Amino-5-oxopentanoate <=> 5-Aminolevulinate. 5-Aminolevulinate <=> (S)-4-Amino-5-oxopentanoate (R02272, EC 5.4.3.8). Catalysed by glutamate-1-semialdehyde 2,1-aminomutase: hemL (SFPGR_31260).
5-Aminolevulinate <=> Porphobilinogen. 2 5-Aminolevulinate <=> Porphobilinogen + 2 H2O (R00036, EC 4.2.1.24). Catalysed by porphobilinogen synthase: hemB (SFPGR_30830).
Porphobilinogen <=> Hydroxymethylbilane. 4 Porphobilinogen + H2O <=> Hydroxymethylbilane + 4 Ammonia (R00084, EC 2.5.1.61). Catalysed by hydroxymethylbilane synthase: hemC (SFPGR_33750).
Hydroxymethylbilane <=> Uroporphyrinogen III. Hydroxymethylbilane <=> Uroporphyrinogen III + H2O (R03165, EC 4.2.1.75). Catalysed by uroporphyrinogen-III synthase: SFPGR_33740.
Uroporphyrinogen III <=> Precorrin 2. 2 S-Adenosyl-L-methionine + Uroporphyrinogen III <=> 2 S-Adenosyl-L-homocysteine + Precorrin 2 (R03194, EC 2.1.1.107). Catalysed by uroporphyrin-III C-methyltransferase: cobA-1 (SFPGR_18690), cobA_1 (SFPGR_26610), cobA_2 (SFPGR_34380); uroporphyrin-III C-methyltransferase: SFPGR_33730.
3-Phospho-D-glycerate <=> 3-Phosphonooxypyruvate. 3-Phospho-D-glycerate + NAD+ <=> 3-Phosphonooxypyruvate + NADH + H+ (R01513, EC 1.1.1.95). Catalysed by D-3-phosphoglycerate dehydrogenase / 2-oxoglutarate reductase: SFPGR_20180.
D-Fructose 6-phosphate <=> D-Fructose 1,6-bisphosphate. Diphosphate + D-Fructose 6-phosphate <=> Orthophosphate + D-Fructose 1,6-bisphosphate (R00764, EC 2.7.1.90). Catalysed by ATP-dependent phosphofructokinase / diphosphate-dependent phosphofructokinase: pfp.
D-Ribose 5-phosphate <=> 5-Phospho-alpha-D-ribose 1-diphosphate. ATP + D-Ribose 5-phosphate <=> AMP + 5-Phospho-alpha-D-ribose 1-diphosphate (R01049, EC 2.7.6.1). Catalysed by ribose-phosphate pyrophosphokinase: prs (SFPGR_06970).
L-Serine <=> O-Acetyl-L-serine. L-Serine + Acetyl-CoA <=> O-Acetyl-L-serine + CoA (R00586, EC 2.3.1.30). Catalysed by serine O-acetyltransferase: cysE (SFPGR_09900), SFPGR_10370.
Hydrogen sulfide + O-Acetyl-L-serine <=> Acetate + L-Cysteine. O-Acetyl-L-serine + Hydrogen sulfide <=> L-Cysteine + Acetate (R00897, EC 2.5.1.47). Catalysed by cysteine synthase: SFPGR_00700.
L-Serine <=> 5,10-Methylenetetrahydromethanopterin. L-Serine + 5,6,7,8-Tetrahydromethanopterin <=> 5,10-Methylenetetrahydromethanopterin + Glycine + H2O (R09099, EC 2.1.2.1). Catalysed by glycine hydroxymethyltransferase: glyA1.
5,10-Methylenetetrahydromethanopterin <=> 5,10-Methenyltetrahydromethanopterin. 5,10-Methylenetetrahydromethanopterin + NADP+ <=> 5,10-Methenyltetrahydromethanopterin + NADPH (R08059, EC 1.5.1.-). Catalysed by methylene-tetrahydromethanopterin dehydrogenase: SFPGR_26000.
2-Phospho-D-glycerate <=> 3-Phospho-D-glycerate (R01518, EC 5.4.2.12). Catalysed by 2,3-bisphosphoglycerate-independent phosphoglycerate mutase: gpmI (SFPGR_06350).
alpha-D-Glucose 6-phosphate <=> beta-D-Fructose 6-phosphate (R02740, EC 5.3.1.9). Catalysed by glucose-6-phosphate isomerase: pgi.
4-Maleylacetoacetate <=> 4-Fumarylacetoacetate (R03181, EC 5.2.1.2). Catalysed by maleylacetoacetate isomerase: SFPGR_11950.
3-Fumarylpyruvate <=> Fumarate + Pyruvate. 3-Fumarylpyruvate + H2O <=> Fumarate + Pyruvate (R01085, EC 3.7.1.20). Catalysed by fumarylpyruvate hydrolase: SFPGR_21460.
4-Hydroxybenzoate <=> Phenol. 4-Hydroxybenzoate <=> Phenol + CO2 (R01238, EC 4.1.1.61). Catalysed by flavin prenyltransferase: ubiX (SFPGR_30160).
Formate <=> CO2. Formate + NAD+ <=> H+ + CO2 + NADH (R00519, EC 1.17.1.9). Catalysed by formate dehydrogenase: SFPGR_26430; formate dehydrogenase major subunit: fdnG (SFPGR_17400), fdsA_1 (SFPGR_21920), fdsA_2 (SFPGR_26280); formate dehydrogenase iron-sulfur subunit: fdoH (SFPGR_17410), fdsB_1 (SFPGR_21910), fdsB_2 (SFPGR_26270); formate dehydrogenase subunit delta: SFPGR_21940, SFPGR_26300; formate dehydrogenase subunit gamma: fdoI (SFPGR_17420), SFPGR_21900, SFPGR_26260.
Formylmethanofuran <=> Formate. Formylmethanofuran + H2O <=> Formate + Methanofuran (R08060, EC 1.2.7.12). Catalysed by formylmethanofuran dehydrogenase subunit A: fwdA; formylmethanofuran dehydrogenase subunit B: SFPGR_26020; formylmethanofuran dehydrogenase subunit C: SFPGR_26050.
S-(Hydroxymethyl)glutathione <=> S-Formylglutathione. S-(Hydroxymethyl)glutathione + NAD+ <=> S-Formylglutathione + NADH + H+ (R06983, EC 1.1.1.284). Catalysed by S-(hydroxymethyl)glutathione dehydrogenase / alcohol dehydrogenase: adhI (SFPGR_10210).
S-Formylglutathione <=> Formate. S-Formylglutathione + H2O <=> Formate + Glutathione (R00527, EC 3.1.2.12). Catalysed by S-formylglutathione hydrolase: fghA (SFPGR_10200).
Formaldehyde <=> 5,10-Methylenetetrahydromethanopterin. 5,6,7,8-Tetrahydromethanopterin + Formaldehyde <=> 5,10-Methylenetetrahydromethanopterin + H2O (R08058, EC 4.2.1.147). Catalysed by 5,6,7,8-tetrahydromethanopterin hydro-lyase: SFPGR_25950.
Toluene <=> 3-Cresol. Toluene + Oxygen + NADPH + H+ <=> 3-Cresol + NADP+ + H2O (R03562, EC 1.14.13.-). Catalysed by toluene monooxygenase system ferredoxin subunit: SFPGR_21440, SFPGR_26170; toluene monooxygenase electron transfer component: SFPGR_26180.
Toluene <=> 4-Cresol. Toluene + NADH + H+ + Oxygen <=> 4-Cresol + NAD+ + H2O (R05666, EC 1.14.13.236). Catalysed by toluene monooxygenase system ferredoxin subunit: SFPGR_21440, SFPGR_26170; toluene monooxygenase electron transfer component: SFPGR_26180.
L-Aspartate 4-semialdehyde <=> (2S,4S)-4-Hydroxy-2,3,4,5-tetrahydrodipicolinate. L-Aspartate 4-semialdehyde + Pyruvate <=> (2S,4S)-4-Hydroxy-2,3,4,5-tetrahydrodipicolinate + H2O (R10147, EC 4.3.3.7). Catalysed by 4-hydroxy-tetrahydrodipicolinate synthase: dapA (SFPGR_08200).
Sulfite <=> Sulfate. Sulfite + H2O + 2 Ferricytochrome c <=> Sulfate + 2 Ferrocytochrome c + 2 H+ (R00528, EC 1.8.2.1). Catalysed by sulfite dehydrogenase (cytochrome) subunit A: SFPGR_07870.
Sulfite <=> Sulfate. Sulfite + Quinone + H2O <=> Sulfate + Hydroquinone (R11487, EC 1.8.5.6). Catalysed by sulfite dehydrogenase (quinone) subunit SoeA: SFPGR_29530; sulfite dehydrogenase (quinone) subunit SoeB: SFPGR_29520; sulfite dehydrogenase (quinone) subunit SoeC: SFPGR_29510.
O-Succinyl-L-homoserine + Hydrogen sulfide <=> L-Homocysteine + Succinate (R01288, EC 2.5.1.-). Catalysed by O-succinylhomoserine sulfhydrylase: metZ (SFPGR_10740).
Hydrogen sulfide <=> Polysulfide. n Hydrogen sulfide + n Quinone <=> Polysulfide + n Hydroquinone (R10152, EC 1.8.5.4). Catalysed by sulfide:quinone oxidoreductase: SFPGR_11500, SFPGR_16420, sqr (SFPGR_23240).
S-Sulfanylglutathione <=> Sulfite. S-Sulfanylglutathione + Oxygen + H2O <=> Glutathione + Sulfite (R08678, EC 1.13.11.18). Catalysed by sulfur dioxygenase: gly3 (SFPGR_32480).
Methanethiol <=> Hydrogen sulfide. Methanethiol + Oxygen + H2O <=> Hydrogen sulfide + Formaldehyde + Hydrogen peroxide (R01851, EC 1.8.3.4). Catalysed by methanethiol oxidase: SFPGR_16300.
Thiosulfate <=> Sulfite. Thiosulfate + Cyanide ion <=> Sulfite + Thiocyanate (R01931, EC 2.8.1.1). Catalysed by thiosulfate/3-mercaptopyruvate sulfurtransferase: SFPGR_00570, thtR (SFPGR_14410), SFPGR_14450, SFPGR_21160.
D-Glucose 1-phosphate <=> UDP-glucose. UTP + D-Glucose 1-phosphate <=> Diphosphate + UDP-glucose (R00289, EC 2.7.7.9). Catalysed by UTP--glucose-1-phosphate uridylyltransferase: galU (SFPGR_24450).
UDP-glucose <=> UDP-glucuronate. UDP-glucose + H2O + 2 NAD+ <=> UDP-glucuronate + 2 NADH + 2 H+ (R00286, EC 1.1.1.22). Catalysed by UDPglucose 6-dehydrogenase: rkpK (SFPGR_20070).
O-Phospho-L-serine <=> L-Serine. O-Phospho-L-serine + H2O <=> L-Serine + Orthophosphate (R00582, EC 3.1.3.3). Catalysed by phosphoserine phosphatase: SFPGR_19720.
Ethanol <=> Acetaldehyde. Ethanol + NADP+ <=> Acetaldehyde + NADPH + H+ (R00746, EC 1.1.1.2). Catalysed by alcohol/geraniol dehydrogenase (NADP+): yjgB (SFPGR_30260); alcohol dehydrogenase (NADP+): SFPGR_13700.
Ethanol <=> Acetaldehyde. Ethanol + NAD+ <=> Acetaldehyde + NADH + H+ (R00754, EC 1.1.1.1). Catalysed by S-(hydroxymethyl)glutathione dehydrogenase / alcohol dehydrogenase: adhI.
D-Fructose 1-phosphate <=> Glycerone phosphate. D-Fructose 1-phosphate <=> Glycerone phosphate + D-Glyceraldehyde (R02568, EC 4.1.2.13). Catalysed by fructose-bisphosphate aldolase, class I: SFPGR_18580; fructose-bisphosphate aldolase, class II: SFPGR_33160, SFPGR_33370.
beta-D-Glucose <=> D-Glucono-1,5-lactone. beta-D-Glucose + NAD+ <=> D-Glucono-1,5-lactone + NADH + H+ (R01520, EC 1.1.1.47). Catalysed by glucose 1-dehydrogenase: SFPGR_32180.
beta-D-Glucose <=> D-Glucono-1,5-lactone. beta-D-Glucose + NADP+ <=> D-Glucono-1,5-lactone + NADPH + H+ (R01521, EC 1.1.1.47). Catalysed by glucose 1-dehydrogenase: SFPGR_32180.
beta-D-Glucose <=> beta-D-Glucose 6-phosphate. ATP + beta-D-Glucose <=> ADP + beta-D-Glucose 6-phosphate (R01600, EC 2.7.1.2). Catalysed by glucokinase: glk (SFPGR_23760), SFPGR_28340.
alpha-D-Glucose <=> alpha-D-Glucose 6-phosphate. ATP + alpha-D-Glucose <=> ADP + alpha-D-Glucose 6-phosphate (R01786, EC 2.7.1.2). Catalysed by glucokinase: glk, SFPGR_28340.
D-Glucose 1-phosphate <=> alpha-D-Glucose 6-phosphate (R00959, EC 5.4.2.2). Catalysed by phosphoglucomutase: SFPGR_13020; phosphomannomutase / phosphoglucomutase: pgm (SFPGR_27300).
L-Homoserine <=> O-Phospho-L-homoserine. ATP + L-Homoserine <=> ADP + O-Phospho-L-homoserine (R01771, EC 2.7.1.39). Catalysed by homoserine kinase type II: thrB (SFPGR_30990).
O-Phospho-L-homoserine <=> L-Threonine. O-Phospho-L-homoserine + H2O <=> L-Threonine + Orthophosphate (R01466, EC 4.2.3.1). Catalysed by threonine synthase: thrC (SFPGR_16700).
L-Homoserine <=> L-Aspartate 4-semialdehyde. L-Homoserine + NAD+ <=> L-Aspartate 4-semialdehyde + NADH + H+ (R01773, EC 1.1.1.3). Catalysed by homoserine dehydrogenase: hom (SFPGR_16690).
L-Homoserine <=> L-Aspartate 4-semialdehyde. L-Homoserine + NADP+ <=> L-Aspartate 4-semialdehyde + NADPH + H+ (R01775, EC 1.1.1.3). Catalysed by homoserine dehydrogenase: hom.
L-Homoserine <=> O-Succinyl-L-homoserine. Succinyl-CoA + L-Homoserine <=> CoA + O-Succinyl-L-homoserine (R01777, EC 2.3.1.46). Catalysed by homoserine O-acetyltransferase/O-succinyltransferase: metX (SFPGR_01050).
N-Succinyl-LL-2,6-diaminoheptanedioate <=> LL-2,6-Diaminoheptanedioate. N-Succinyl-LL-2,6-diaminoheptanedioate + H2O <=> Succinate + LL-2,6-Diaminoheptanedioate (R02734, EC 3.5.1.18). Catalysed by succinyl-diaminopimelate desuccinylase: dapE (SFPGR_17690).
LL-2,6-Diaminoheptanedioate <=> meso-2,6-Diaminoheptanedioate (R02735, EC 5.1.1.7). Catalysed by diaminopimelate epimerase: dapF (SFPGR_00050).
meso-2,6-Diaminoheptanedioate <=> L-Lysine. meso-2,6-Diaminoheptanedioate <=> L-Lysine + CO2 (R00451, EC 4.1.1.20). Catalysed by diaminopimelate decarboxylase: lysA (SFPGR_33860).
Geraniol <=> Geranial. Geraniol + NADP+ <=> Geranial + NADPH + H+ (R03581, EC 1.1.1.183). Catalysed by alcohol/geraniol dehydrogenase (NADP+): yjgB.
O-Phospho-L-serine <=> 3-Phosphonooxypyruvate. O-Phospho-L-serine + 2-Oxoglutarate <=> 3-Phosphonooxypyruvate + L-Glutamate (R04173, EC 2.6.1.52). Catalysed by phosphoserine aminotransferase: serC (SFPGR_20190).
2,3,4,5-Tetrahydrodipicolinate <=> (2S,4S)-4-Hydroxy-2,3,4,5-tetrahydrodipicolinate. 2,3,4,5-Tetrahydrodipicolinate + NAD+ + H2O <=> (2S,4S)-4-Hydroxy-2,3,4,5-tetrahydrodipicolinate + NADH + H+ (R04198, EC 1.17.1.8). Catalysed by 4-hydroxy-tetrahydrodipicolinate reductase: dapB (SFPGR_13860).
2,3,4,5-Tetrahydrodipicolinate <=> (2S,4S)-4-Hydroxy-2,3,4,5-tetrahydrodipicolinate. 2,3,4,5-Tetrahydrodipicolinate + NADP+ + H2O <=> (2S,4S)-4-Hydroxy-2,3,4,5-tetrahydrodipicolinate + NADPH + H+ (R04199, EC 1.17.1.8). Catalysed by 4-hydroxy-tetrahydrodipicolinate reductase: dapB.
2,3,4,5-Tetrahydrodipicolinate <=> N-Succinyl-2-L-amino-6-oxoheptanedioate. Succinyl-CoA + 2,3,4,5-Tetrahydrodipicolinate + H2O <=> CoA + N-Succinyl-2-L-amino-6-oxoheptanedioate (R04365, EC 2.3.1.117). Catalysed by 2,3,4,5-tetrahydropyridine-2,6-dicarboxylate N-succinyltransferase: dapD (SFPGR_18460).
N-Succinyl-LL-2,6-diaminoheptanedioate <=> N-Succinyl-2-L-amino-6-oxoheptanedioate. N-Succinyl-LL-2,6-diaminoheptanedioate + 2-Oxoglutarate <=> N-Succinyl-2-L-amino-6-oxoheptanedioate + L-Glutamate (R04475, EC 2.6.1.17). Catalysed by acetylornithine/N-succinyldiaminopimelate aminotransferase: argD_1 (SFPGR_15470), argD_2 (SFPGR_25270); N-succinyldiaminopimelate aminotransferase: SFPGR_18450.
Chloroacetic acid <=> Glycolate. Chloroacetic acid + H2O <=> Glycolate + Hydrochloric acid (R05287, EC 3.8.1.2). Catalysed by 2-haloacid dehalogenase: SFPGR_05320.
trans-3-Chloro-2-propene-1-ol <=> trans-3-Chloroallyl aldehyde. trans-3-Chloro-2-propene-1-ol + NAD+ <=> trans-3-Chloroallyl aldehyde + NADH + H+ (R05233, EC 1.1.1.1). Catalysed by S-(hydroxymethyl)glutathione dehydrogenase / alcohol dehydrogenase: adhI.
cis-3-Chloro-2-propene-1-ol <=> cis-3-Chloroallyl aldehyde. cis-3-Chloro-2-propene-1-ol + NAD+ <=> cis-3-Chloroallyl aldehyde + NADH + H+ (R05234, EC 1.1.1.1). Catalysed by S-(hydroxymethyl)glutathione dehydrogenase / alcohol dehydrogenase: adhI.
Phenylpropanoate <=> cis-3-(Carboxy-ethyl)-3,5-cyclo-hexadiene-1,2-diol. Phenylpropanoate + Oxygen + NADH + H+ <=> cis-3-(Carboxy-ethyl)-3,5-cyclo-hexadiene-1,2-diol + NAD+ (R06782, EC 1.14.12.19). Catalysed by 3-phenylpropionate/trans-cinnamate dioxygenase ferredoxin reductase component: SFPGR_33330.
Urea-1-carboxylate <=> CO2. Urea-1-carboxylate + H2O <=> 2 CO2 + 2 Ammonia (R00005, EC 3.5.1.54). Catalysed by allophanate hydrolase: SFPGR_15750.
Biuret <=> Urea-1-carboxylate. Biuret + H2O <=> Urea-1-carboxylate + Ammonia (R05563, EC 3.5.1.84). Catalysed by biuret amidohydrolase: SFPGR_15880.
1-Hydroxymethylnaphthalene <=> 1-Naphthaldehyde. 1-Hydroxymethylnaphthalene + NAD+ <=> 1-Naphthaldehyde + NADH + H+ (R06917, EC 1.1.1.1). Catalysed by S-(hydroxymethyl)glutathione dehydrogenase / alcohol dehydrogenase: adhI.
(2-Naphthyl)methanol <=> 2-Naphthaldehyde. (2-Naphthyl)methanol + NAD+ <=> 2-Naphthaldehyde + NADH + H+ (R06927, EC 1.1.1.1). Catalysed by S-(hydroxymethyl)glutathione dehydrogenase / alcohol dehydrogenase: adhI.
Trinitrotoluene <=> 4-Hydroxylamino-2,6-dinitrotoluene. Trinitrotoluene + 2 NADPH + 2 H+ <=> 4-Hydroxylamino-2,6-dinitrotoluene + 2 NADP+ + H2O (R08014, EC 1.-.-.-). Catalysed by N-ethylmaleimide reductase: SFPGR_02690, SFPGR_19320.
2,4-Diamino-6-nitrotoluene <=> 2,4-Diamino-6-hydroxylaminotoluene (R08034, EC 1.12.99.6). Catalysed by hydrogenase large subunit: hupL (SFPGR_19010); hydrogenase small subunit: SFPGR_19020; uptake hydrogenase small subunit: SFPGR_16920, hupU (SFPGR_18790); uptake hydrogenase large subunit: SFPGR_16930, hupV (SFPGR_18780), hupK (SFPGR_18920).
Trinitrotoluene <=> 4-Hydroxylamino-2,6-dinitrotoluene. Trinitrotoluene + 2 NADH + 2 H+ <=> 4-Hydroxylamino-2,6-dinitrotoluene + 2 NAD+ + H2O (R08017, EC 1.-.-.-). Catalysed by N-ethylmaleimide reductase: SFPGR_02690, SFPGR_19320.
Trinitrotoluene <=> 2-Hydroxylamino-4,6-dinitrotoluene. Trinitrotoluene + 2 NADH + 2 H+ <=> 2-Hydroxylamino-4,6-dinitrotoluene + 2 NAD+ + H2O (R08042, EC 1.-.-.-). Catalysed by N-ethylmaleimide reductase: SFPGR_02690, SFPGR_19320.
Nerol <=> cis-Citral. Nerol + NADP+ <=> cis-Citral + NADPH + H+ (R08083, EC 1.1.1.183). Catalysed by alcohol/geraniol dehydrogenase (NADP+): yjgB.
3-Hydroxyaminophenol <=> Aminohydroquinone (R06988, EC 5.4.4.3). Catalysed by 3-(hydroxyamino)phenol mutase: glnA (SFPGR_00240).
3-Hydroxyaminophenol <=> 4-Aminocatechol (R09284, EC 5.4.4.3). Catalysed by 3-(hydroxyamino)phenol mutase: glnA.
Methanesulfonic acid <=> Sulfite. Methanesulfonic acid + NADH + H+ + Oxygen <=> Formaldehyde + NAD+ + Sulfite + H2O (R09513, EC 1.14.13.111). Catalysed by toluene monooxygenase system ferredoxin subunit: SFPGR_21440, SFPGR_26170; toluene monooxygenase electron transfer component: SFPGR_26180; methanesulfonate monooxygenase subunit alpha: SFPGR_26200; methanesulfonate monooxygenase subunit beta: SFPGR_26190.
Oxamate <=> Ammonia + Oxalate. Oxamate + H2O <=> Oxalate + Ammonia (R11617, EC 3.5.1.126). Catalysed by oxamate amidohydrolase: SFPGR_24780.
Guanidine <=> Carboxyguanidine. ATP + Guanidine + HCO3- <=> ADP + Orthophosphate + Carboxyguanidine (R13626, EC 6.3.4.26). Catalysed by urea/guanidine carboxylase: SFPGR_15760, SFPGR_15850.

## Other genes on the map
fdx (SFPGR_09830): (2Fe-2S) ferredoxin [K04755]

## Modules complete in this genome
Pentose phosphate pathway (Pentose phosphate cycle) (M00004)
Pentose phosphate pathway, oxidative phase, glucose-6P => ribulose-5P (M00006)
Pentose phosphate pathway, non-oxidative phase, fructose-6P => ribose-5P (M00007)
Assimilatory nitrate reduction, nitrate => ammonia (M00531)
Sulfur oxidation, SOX system, thiosulfate => sulfate (M00595)
Reductive pentose phosphate cycle (Calvin cycle) (M00165)
